# Cardiolipin Biosynthesis CL(19:1(9Z)/15:0/19:1(9Z)/15:0) (SMP0672634)

Organism: Escherichia coli O157:H7
Category: Metabolite Pathway / Metabolic

## Summary
Phospholipids are membrane components in E. coli. The major phospholipids of E. coli are phosphatidylethanolamine, phosphatidylglycerol, and cardiolipin. All phospholipids contain sn-glycerol-3-phosphate esterified with fatty acids at the sn-1 and sn-2 positions. The reaction starts from a glycerone phosphate (dihydroxyacetone phosphate) produced in glycolysis. The glycerone phosphate is transformed into an sn-glycerol 3-phosphate (glycerol 3 phosphate) by NADPH-driven glycerol-3-phosphate dehydrogenase. sn-Glycerol 3-phosphate is transformed to a 1-acyl-sn-glycerol 3-phosphate (lysophosphatidic acid). This can be achieved by an sn-glycerol-3-phosphate acyltransferase that interacts either with a long-chain acyl-CoA or with an acyl-[acp]. The 1-acyl-sn-glycerol 3-phosphate is transformed into a 1,2-diacyl-sn-glycerol 3-phosphate (phosphatidic acid) through a 1-acylglycerol-3-phosphate O-acyltransferase. This compound is then converted into a CPD-diacylglycerol through a CTP phosphatidate cytididyltransferase. CPD-diacylglycerol can be transformed either into an L-1-phosphatidylserine or an L-1-phosphatidylglycerol-phosphate through a phosphatidylserine synthase or a phosphatidylglycerophosphate synthase, respectively. The L-1-phosphatidylserine transforms into L-1-phosphatidylethanolamine through a phosphatidylserine decarboxylase. On the other hand, L-1-phosphatidylglycerol-phosphate gets transformed into an L-1-phosphatidyl-glycerol through a phosphatidylglycerophosphatase. These 2 products combine to produce a cardiolipin and an ethanolamine. The L-1 phosphatidyl-glycerol can also interact with cardiolipin synthase resulting in a glycerol and a cardiolipin.

## References
PMID 8041620, PMID 9278503, PMID 16738553, PMID 10074094, PMID 6251087, PMID 6997313, PMID 1557036, PMID 2995358, PMID 2002065, PMID 9205837, PMID 3042771, PMID 7610040, PMID 3003065, PMID 8195097, PMID 9097040, PMID 2846511, PMID 8940025